# Cardiolipin Biosynthesis CL(i-13:0/i-21:0/a-25:0/i-17:0) (SMP0059942, PW060888)

Organism: Homo sapiens
Category: Disease

## Reactions
1. NADH + Dihydroxyacetone phosphate + Hydrogen Ion => NAD + Glycerol 3-phosphate; enzyme: Glycerol-3-phosphate dehydrogenase [NAD(+)], cytoplasmic (GPD1)
2. Isotridecanoyl-CoA + Glycerol 3-phosphate => Coenzyme A + LPA(i-13:0/0:0); enzyme: Glycerol-3-phosphate acyltransferase 1, mitochondrial (GPAM)
3. LPA(i-13:0/0:0) + Isoheneicosanoyl-CoA => Coenzyme A + PA(i-13:0/i-21:0); enzyme: 1-acyl-sn-glycerol-3-phosphate acyltransferase epsilon (AGPAT5)
4. Cytidine triphosphate + PA(i-13:0/i-21:0) => CDP-DG(i-13:0/i-21:0) + Pyrophosphate; enzyme: Phosphatidate cytidylyltransferase 2 (CDS2); EC 2.7.7.41
5. CDP-DG(i-13:0/i-21:0) + Glycerol 3-phosphate => Cytidine monophosphate + PGP(i-13:0/i-21:0); enzyme: CDP-diacylglycerol--glycerol-3-phosphate 3-phosphatidyltransferase, mitochondrial (PGS1); EC 2.7.8.5
6. PGP(i-13:0/i-21:0) + Water => PG(i-13:0/i-21:0) + Phosphate; enzyme: Phosphatidylglycerophosphatase and protein-tyrosine phosphatase 1 (PTPMT1)
7. PG(i-13:0/i-21:0) + CDP-DG(a-25:0/i-17:0) => Cytidine monophosphate + CL(i-13:0/i-21:0/a-25:0/i-17:0); enzyme: Cardiolipin synthase (CRLS1)

## Linked pathways
Glycolysis via Dihydroxyacetone phosphate

## Proteins
Phosphatidate cytidylyltransferase 2 (CDS2, O95674); Cardiolipin synthase (CRLS1, Q9UJA2); CDP-diacylglycerol--glycerol-3-phosphate 3-phosphatidyltransferase, mitochondrial (PGS1, Q32NB8); Glycerol-3-phosphate acyltransferase 1, mitochondrial (GPAM, Q9HCL2); Glycerol-3-phosphate dehydrogenase [NAD(+)], cytoplasmic (GPD1, P21695); Phosphatidylglycerophosphatase and protein-tyrosine phosphatase 1 (PTPMT1, Q8WUK0); 1-acyl-sn-glycerol-3-phosphate acyltransferase epsilon (AGPAT5, Q9NUQ2)

## Metabolites
CDP-DG(a-25:0/i-17:0); CDP-DG(i-13:0/i-21:0); CL(i-13:0/i-21:0/a-25:0/i-17:0); Coenzyme A; Cytidine monophosphate; Cytidine triphosphate; Dihydroxyacetone phosphate; Glycerol 3-phosphate; Hydrogen Ion; Isoheneicosanoyl-CoA; Isotridecanoyl-CoA; LPA(i-13:0/0:0); NAD; NADH; PA(i-13:0/i-21:0); PG(i-13:0/i-21:0); PGP(i-13:0/i-21:0); Phosphate; Pyrophosphate; Water

## Summary
Cardiolipin (CL) is an important component of the inner mitochondrial membrane where it constitutes about 20% of the total lipid composition. It is essential for the optimal function of numerous enzymes that are involved in mitochondrial energy metabolism. (Wikipedia) Cardiolipin biosynthesis occurs mainly in the mitochondria, but there also exists an alternative synthesis route for CDP-diacylglycerol that takes place in the endoplasmic reticulum. This second route may supplement this pathway. All membrane-localized enzymes are coloured dark green in the image. First, dihydroxyacetone phosphate (or glycerone phosphate) from glycolysis is used by the cytosolic enzyme glycerol-3-phosphate dehydrogenase [NAD(+)] to synthesize sn-glycerol 3-phosphate. Second, the mitochondrial outer membrane enzyme glycerol-3-phosphate acyltransferase esterifies an acyl-group to the sn-1 position of sn-glycerol 3-phosphate to form 1-acyl-sn-glycerol 3-phosphate (lysophosphatidic acid or LPA). Third, the enzyme 1-acyl-sn-glycerol-3-phosphate acyltransferase converts LPA into phosphatidic acid (PA or 1,2-diacyl-sn-glycerol 3-phosphate) by esterifying an acyl-group to the sn-2 position of the glycerol backbone. PA is then transferred to the inner mitochondrial membrane to continue cardiolipin synthesis. Fourth, magnesium-dependent phosphatidate cytidylyltransferase catalyzes the conversion of PA into CDP-diacylglycerol. Fifth, CDP-diacylglycerol--glycerol-3-phosphate 3-phosphatidyltransferase synthesizes phosphatidylglycerophosphate (PGP). Sixth, phosphatidylglycerophosphatase and protein-tyrosine phosphatase dephosphorylates PGP to form phosphatidylglycerol (PG). Last, cardiolipin synthase catalyzes the synthesis of cardiolipin by transferring a phosphatidyl group from a second CDP-diacylglycerol to PG. It requires a divalent metal cation cofactor. Newly synthesized cardiolipins undergo remodeling, a process carried out by the enzyme tafazzin. A mutated tafazzin gene disrupts this post-synthetic remodeling and causes Barth syndrome (BTHS), an X-linked human disease (PMID: 16973164). BTHS patients seem to lack acyl specificity and consequently, many potential cardiolipin species can exist (PMID: 16226238).

## References
PMID 16678169, PMID 21173190, PMID 22409430, PMID 18238778, PMID 16460752, PMID 24549054, PMID 7772607, PMID 14702039, PMID 17974005